1261636.0 (lanl/friendlyNets): biotin biosynthesis I
Organism: Anaerostipes sp. 494a
6 reactions and 5 genes.
The model file names no subsystems; reactions are grouped by the subsystem or pathway that their identifiers have in BiGG, VMH, KEGG or MetaCyc, so a group may be only a fragment of its pathway.

reaction | equation | compartment | EC | gene rule | PMID
rxn47768_c0: 3-oxo-glutaryl-[acp] methyl ester synthase | Malonyl-acp-methyl-ester + Malonyl-acyl-carrierprotein- ⇌ CO2 + ACP + 3-Ketoglutaryl-ACP-methyl-ester | cytosol | - | WP_075760098.1 | -
rxn21857_c0: 3-oxo-glutaryl-[acp] methyl ester reductase | 3-Ketoglutaryl-ACP-methyl-ester + NADPH + H+ ⇌ 3-Hydroxyglutaryl-ACP-methyl-ester + NADP | cytosol | 1.1.1.100 | WP_075760097.1 | -
rxn21858_c0: RXN-11477 | 3-Hydroxyglutaryl-ACP-methyl-ester → Enoylglutaryl-ACP-methyl-esters + H2O | cytosol | 4.2.1.59 | WP_075760100.1 | -
rxn21861_c0: 3-oxo-pimeloyl-[acp] methyl ester reductase | 3-Ketopimeloyl-ACP-methyl-esters + NADPH + H+ ⇌ NADP + 3-hydroxypimeloyl-ACP-methyl-esters | cytosol | 1.1.1.100 | WP_075760097.1 | -
rxn21862_c0: RXN-11481 | 3-hydroxypimeloyl-ACP-methyl-esters → Enoylpimeloyl-ACP-methyl-esters + H2O | cytosol | 4.2.1.59 | WP_075760100.1 | -
rxn17731_c0: biotin synthase | Dethiobiotin + 2 S-Adenosyl-L-methionine + L-Cysteine → L-Alanine + 2 L-Methionine + BIOT + 2 5'-Deoxyadenosine | cytosol | 2.8.1.6 | WP_075758962.1 or WP_075759218.1 | -

Genes: WP_075760097.1, WP_075760100.1, WP_075760098.1, WP_075758962.1, WP_075759218.1